Path2Models BMID000000141196: DDT degradation
Organism: Frankia sp. (strain CcI3)
1 reaction and 1 gene.
The model assigns no subsystems; reactions are grouped by the KEGG pathway of their KEGG reaction, so a group may be only a fragment of its pathway. Arrows are two-way because the pipeline did not curate directions.

1. R05398 (MNXR59840_i), EC 1.3.-.-
   2 H(+) + 1-chloro-2,2-bis(4'-chlorophenyl)ethylene + 2 e(-) <-> 1-chloro-2,2-bis(4-chlorophenyl)ethane  (intracellular)
   Genes: Francci3_1392